One subsystem of Model Exported from COBRA Toolbox (emilpaulitz/PCM), a genome-scale metabolic model of an organism or community that the file does not name: 6 reactions and 4 genes.

reaction | equation | compartment | EC | gene rule | PMID
L-glutamate:ferredoxin oxidoreductase (transaminating) | alpha-Ketoglutarate, 2-Oxoglutarate + Glutamine + 2 H+, proton + 2 Reduced ferredoxin → 2 Glutamate + 2 Oxidized ferredoxin | chloroplast | 1.4.7.1 | ATAre_6_2G39970 | -
L-glutamate:ferredoxin oxidoreductase (transaminating) | alpha-Ketoglutarate, 2-Oxoglutarate + Glutamine + 2 H+, proton + 2 Reduced ferredoxin → 2 Glutamate + 2 Oxidized ferredoxin | chloroplast | 1.4.7.1 | ATAre_6_5G13010 | -
L-glutamate:ferredoxin oxidoreductase (transaminating) | alpha-Ketoglutarate, 2-Oxoglutarate + Glutamine + 2 H+, proton + 2 Reduced ferredoxin → 2 Glutamate + 2 Oxidized ferredoxin | chloroplast | 1.4.7.1 | ATAre_6_5G51700 | -
acetyl-CoA:oxaloacetate C-acetyltransferase (thioester-hydrolysing) | H2O, water + [FA0705] CoA 2:0 [Acetyl coenzyme A] + Oxaloacetate → H+, proton + Citrate + CoA | chloroplast | 2.3.3.1, 2.3.3.3, 2.3.3.5, 2.3.3.16 | - | -
citrate hydro-lyase (cis-aconitate-forming) | Citrate → H2O, water + cis-Aconitate | chloroplast | 4.2.1.3 | ATAre_6_2G13640 | -
citrate hydro-lyase (cis-aconitate-forming) (reversible) | H2O, water + cis-Aconitate → Citrate | chloroplast | 4.2.1.3 | ATAre_6_2G13640 | -

Subsystem: MetaCyc:nitrogen remobilization from senescing leaves